One subsystem of Gut microbiome atlas model msp_1009, a genome-scale metabolic model of Senegalimassilia anaerobia (metagenomic species pangenome msp_1009): 7 reactions.
The model file names no subsystems; reactions are grouped by the subsystem or pathway that their identifiers have in BiGG, VMH, KEGG or MetaCyc, so a group may be only a fragment of its pathway.

reaction | equation | compartment | EC | gene rule | PMID
ATP:undecaprenol phosphotransferase | ATP + Undecaprenol → ADP + Undecaprenylphosphate | cytosol | 2.7.1.66 | - | -
UDPMurAc(oyl-L-Ala-D-gamma-Glu-L-Lys-D-Ala-D-Ala):undecaprenyl- | Undecaprenylphosphate + UDPMurAc(oyl-L-Ala-D-gamma-Glu-L-Lys-D-Ala-D-Ala) ⇌ UMP + MurAc(oyl-L-Ala-D-gamma-Glu-L-Lys-D-Ala-D-Ala)-diphospho- undecaprenol | cytosol | 2.7.8.13 | - | -
UDPMurAc(oyl-L-Ala-D-gamma-Glu-L-Lys-D-Ala-D-Ala):undecaprenyl- | Undecaprenylphosphate + UDP-N-acetylmuramoyl-L-alanyl-D-glutamyl-6-carboxy-L-lysyl-D-alanyl- D-alanine ⇌ UMP + Undecaprenyl-diphospho-N-acetylmuramoyl-L-alanyl-D-glutamyl-meso-2-6-diaminopimeloyl-D-alanyl-D-alanine | cytosol | 2.7.8.13 | - | -
UDP-N-acetylglucosamine-N-acetylmuramyl-(pentapeptide)pyrophosphoryl-undecaprenol N-acetylglucosamine transferase | UDP-N-acetylglucosamine + Undecaprenyl-diphospho-N-acetylmuramoyl-L-alanyl-D-glutamyl-meso-2-6-diaminopimeloyl-D-alanyl-D-alanine ⇌ UDP + Undecaprenyl-diphospho-N-acetylmuramoyl--N-acetylglucosamine-L-ala-D-glu-meso-2-6-diaminopimeloyl-D-ala-D-ala | cytosol | 2.4.1.227 | - | -
UDP-N-acetylglucosamine-N-acetylmuramyl-(pentapeptide)pyrophosphoryl-undecaprenol N-acetylglucosamine transferase | UDP-N-acetylglucosamine + MurAc(oyl-L-Ala-D-gamma-Glu-L-Lys-D-Ala-D-Ala)-diphospho- undecaprenol ⇌ UDP + Undecaprenyl-diphospho-N-acetylmuramoyl-(N-acetylglucosamine)-L-alanyl-gamma-D-glutamyl-L-lysyl-D-alanyl-D-alanine | cytosol | 2.4.1.227 | - | -
Undecaprenyl-diphospho-N-acetylmuramoyl-(N-acetylglucosamine)- | ATP + NH3 + Undecaprenyl-diphospho-N-acetylmuramoyl-(N-acetylglucosamine)-L-alanyl-gamma-D-glutamyl-L-lysyl-D-alanyl-D-alanine → ADP + Phosphate + H+ + Undecaprenyl-diphospho-N-acetylmuramoyl-(N-acetylglucosamine)-L-alanyl-D-isoglutaminyl-L-lysyl-D-alanyl-D-alanine | cytosol | 6.3.1.2 | - | -
Undecaprenyl-diphosphate phosphohydrolase | H2O + Bactoprenyl diphosphate → Phosphate + H+ + Undecaprenylphosphate | cytosol | 3.6.1.27 | - | -

Subsystem: Peptidoglycan biosynthesis